Transport [c, gm] in Saccharomyces cerevisiae S288C
Subsystem of tarmod (hongzhonglu/AlphaGEM), a genome-scale metabolic model of Saccharomyces cerevisiae S288C. It holds 6 reactions.

1. H2O transport, cytoplasm-Golgi membrane
   H2O [cytosol] <=> H2O [gm]
   MetaNetX MNXR98641

2. phosphate transport, cytoplasm-Golgi membrane
   phosphate [cytosol] <=> phosphate [gm]
   MetaNetX MNXR102871

3. H+ transport, cytoplasm-Golgi membrane
   H+ [cytosol] <=> H+ [gm]
   MetaNetX MNXR100765

4. carbon dioxide transport, cytoplasm-Golgi membrane
   CO2 [cytosol] <=> CO2 [gm]
   MetaNetX MNXR96810

5. ATP transport, cytoplasm-Golgi membrane
   ATP [cytosol] <=> ATP [gm]
   MetaNetX MNXR96140

6. ADP transport, cytoplasm-Golgi membrane
   ADP [cytosol] <=> ADP [gm]
   MetaNetX MNXR95484